Cardiolipin Biosynthesis CL(15:0/21:0/a-21:0/i-22:0) (SMP0222243, PW223936)

Organism: Homo sapiens
Category: Metabolite Pathway / Metabolic

Reactions among these elements
1. Dihydroxyacetone phosphate + NADH => Glycerol 3-phosphate + NAD; catalysed by Glycerol-3-phosphate dehydrogenase [NAD(+)], cytoplasmic (GPD1)
2. CDP-DG(15:0/15:0) + Glycerol 3-phosphate => PGP(15:0/15:0) + Cytidine monophosphate; catalysed by CDP-diacylglycerol--glycerol-3-phosphate 3-phosphatidyltransferase, mitochondrial

Proteins
Glycerol-3-phosphate dehydrogenase [NAD(+)], cytoplasmic (GPD1, P21695); 1-Acyl-sn-glycerol-3-phosphate acyltransferase epsilon (AGPAT5, Q9NUQ2); Phosphatidate cytidylyltransferase 2 (CDS2, O95674); CDP-diacylglycerol--glycerol-3-phosphate 3-phosphatidyltransferase, mitochondrial (PGS1, Q32NB8); Phosphatidylglycerophosphatase and protein-tyrosine phosphatase 1 (PTPMT1, Q8WUK0); Cardiolipin synthase (CRLS1, Q9UJA2); Glycerol-3-phosphate acyltransferase

Genes in the diagram
GPAM

Metabolites
CDP-DG(15:0/15:0); Coenzyme A; Cytidine monophosphate; Cytidine triphosphate; Dihydroxyacetone phosphate; Glycerol 3-phosphate; Hydrogen Ion; LysoPA(15:0/0:0); NAD; NADH; Oleoyl-CoA; PA(15:0/15:0); PG(16:0/16:0); PGP(15:0/15:0); Phosphate; Pyrophosphate; Tetradecanoyl-CoA ; Water

Summary
Cardiolipin (CL) is an important component of the inner mitochondrial membrane where it constitutes about 20% of the total lipid composition. It is essential for the optimal function of numerous enzymes that are involved in mitochondrial energy metabolism (Wikipedia). Cardiolipin biosynthesis occurs mainly in the mitochondria, but there also exists an alternative synthesis route for CDP-diacylglycerol that takes place in the endoplasmic reticulum. This second route may supplement this pathway. All membrane-localized enzymes are coloured dark green in the image. First, dihydroxyacetone phosphate (or glycerone phosphate) from glycolysis is used by the cytosolic enzyme glycerol-3-phosphate dehydrogenase [NAD(+)] to synthesize sn-glycerol 3-phosphate. Second, the mitochondrial outer membrane enzyme glycerol-3-phosphate acyltransferase esterifies an acyl-group to the sn-1 position of sn-glycerol 3-phosphate to form 1-acyl-sn-glycerol 3-phosphate (lysophosphatidic acid or LPA). Third, the enzyme 1-acyl-sn-glycerol-3-phosphate acyltransferase converts LPA into phosphatidic acid (PA or 1,2-diacyl-sn-glycerol 3-phosphate) by esterifying an acyl-group to the sn-2 position of the glycerol backbone. PA is then transferred to the inner mitochondrial membrane to continue cardiolipin synthesis. Fourth, magnesium-dependent phosphatidate cytidylyltransferase catalyzes the conversion of PA into CDP-diacylglycerol. Fifth, CDP-diacylglycerol--glycerol-3-phosphate 3-phosphatidyltransferase synthesizes phosphatidylglycerophosphate (PGP). Sixth, phosphatidylglycerophosphatase and protein-tyrosine phosphatase dephosphorylates PGP to form phosphatidylglycerol (PG). Last, cardiolipin synthase catalyzes the synthesis of cardiolipin by transferring a phosphatidyl group from a second CDP-diacylglycerol to PG. It requires a divalent metal cation cofactor.

References
PMID 16678169, PMID 22409430, PMID 24549054, PMID 7772607, PMID 14702039, PMID 17974005